A KEGG organism pathway
Organism: Streptococcus pneumoniae Hungary19A 6 (serotype 19A) (Prokaryotes > Bacteria > Bacilli > Streptococcus)
Projected from a reference pathway through KEGG orthologs, so not all of it need apply to this organism.

## Reactions
- L-Aspartate => L-Asparagine. ATP + L-Aspartate + Ammonia <=> AMP + Diphosphate + L-Asparagine (R00483, EC 6.3.1.1). Catalysed by aspartate--ammonia ligase: asnA (SPH_2113).
- L-Asparagine => L-Aspartate. L-Asparagine + H2O <=> L-Aspartate + Ammonia (R00485, EC 3.5.1.1). Catalysed by L-asparaginase: SPH_2141.
- Glycine <=> L-Serine. 5,10-Methylenetetrahydrofolate + Glycine + H2O <=> Tetrahydrofolate + L-Serine (R00945, EC 2.1.2.1). Catalysed by glycine hydroxymethyltransferase: glyA (SPH_1127).

## Compounds on the reference map, across all species
Ammonia; Glycine; L-Aspartate; L-Serine; L-Phenylalanine; L-Tyrosine; L-Cysteine; L-Asparagine; L-Valine; Glutamate; L-Isoleucine; Formamide; Mandelonitrile; Prunasin; Hydrogen cyanide; Alanine; Linamarin; 3-Cyano-L-alanine; Acetone cyanohydrin; N-Hydroxy-L-tyrosine; (E)-2-Methylpropanal oxime; (S)-4-Hydroxymandelonitrile; (E)-4-Hydroxyphenylacetaldoxime; Dhurrin; 3-Aminopropiononitrile; gamma-Glutamyl-beta-cyanoalanine; alpha-Aminopropiononitrile; gamma-Amino-gamma-cyanobutanoate; gamma-Glutamyl-beta-aminopropiononitrile; Amygdalin; Lotaustralin; N,N-Dihydroxy-L-tyrosine; Phenylacetonitrile; (Z)-Phenylacetaldehyde oxime; (2R)-2-Hydroxy-2-methylbutanenitrile; (E)-2-Methylbutanal oxime; N-Hydroxy-L-phenylalanine; (E)-Phenylacetaldoxime; N,N-Dihydroxy-L-phenylalanine; N-Hydroxy-L-isoleucine; N,N-Dihydroxy-L-isoleucine; (Z)-2-Methylbutanal oxime; N-Hydroxy-L-valine; N,N-Dihydroxy-L-valine; (Z)-2-Methylpropanal oxime

The pathway described above: Cyanoamino acid metabolism - Streptococcus pneumoniae Hungary19A 6 (serotype 19A)
KEGG pathway spv00460
Class: Metabolism > Metabolism of other amino acids

## Related pathways
- Alanine, aspartate and glutamate metabolism; Glycine, serine and threonine metabolism; Cysteine and methionine metabolism; Valine, leucine and isoleucine biosynthesis; Selenocompound metabolism; D-Amino acid metabolism; Glutathione metabolism; Nitrogen metabolism
